One subsystem of GCA_042849935.1 (dienerlab/2026_strain_course), a genome-scale metabolic model of an organism or community that the file does not name: 8 reactions and 2 genes.

- H2O + NAD + L-Glutamate5-semialdehyde => 2 H+ + NADH + L-Glutamate in the cytosol. L-Glutamate 5-semialdehyde:NAD+ oxidoreductase (EC 1.2.1.88), encoded by BAABZL010000001_1_5798. KEGG R00245; MetaNetX MNXR103352.
- L-Glutamate5-semialdehyde => H2O + H+ + 1-Pyrroline-5-carboxylate in the cytosol. L-glutamate 5-semialdehyde dehydratase (spontaneous), no gene assigned. KEGG R03314; MetaNetX MNXR99897.
- 2 H2O + NAD + 1-Pyrroline-5-carboxylate => H+ + NADH + L-Glutamate in the cytosol. (S)-1-pyrroline-5-carboxylate:NAD+ oxidoreductase (EC 1.2.1.88), encoded by BAABZL010000001_1_5798. KEGG R00707; MetaNetX MNXR102301.
- 2 H2O + NADP + 1-Pyrroline-5-carboxylate => H+ + L-Glutamate + NADPH in the cytosol. (S)-1-pyrroline-5-carboxylate:NADP+ oxidoreductase (EC 1.2.1.88), encoded by BAABZL010000001_1_5798. KEGG R00708; MetaNetX MNXR106651.
- 2 H2O + NAD + 3-Hydroxy-L-1-pyrroline-5-carboxylate <=> H+ + NADH + 4-Hydroxy-L-glutamate in the cytosol. L-1-Pyrroline-3-hydroxy-5-carboxylate:NAD+ oxidoreductase (EC 1.2.1.88), encoded by BAABZL010000001_1_5798.
- 2 H2O + NADP + 3-Hydroxy-L-1-pyrroline-5-carboxylate <=> H+ + NADPH + 4-Hydroxy-L-glutamate in the cytosol. L-1-Pyrroline-3-hydroxy-5-carboxylate:NADP+ oxidoreductase (EC 1.2.1.88), encoded by BAABZL010000001_1_5798.
- 2 H+ + NADH + 4-Hydroxy-L-glutamate <=> H2O + NAD + L-4-Hydroxyglutamatesemialdehyde in the cytosol. L-erythro-4-Hydroxyglutamate:NAD+ oxidoreductase (EC 1.2.1.88), encoded by BAABZL010000001_1_5798.
- L-Proline + Ubiquinone-8 => H+ + 1-Pyrroline-5-carboxylate + Ubiquinol-8 in the cytosol. proline oxidase (EC 1.5.1.2), encoded by BAABZL010000001_1_1144.

Subsystem: L-proline degradation I